# Cardiolipin Biosynthesis CL(22:5(7Z,10Z,13Z,16Z,19Z)/16:0/18:4(6Z,9Z,12Z,15Z)/20:5(5Z,8Z,11Z,14Z,17Z)) (SMP0234094)

Organism: Homo sapiens
Category: Metabolite Pathway / Metabolic

## Description
Cardiolipin (CL) is an important component of the inner mitochondrial membrane where it constitutes about 20% of the total lipid composition. It is essential for the optimal function of numerous enzymes that are involved in mitochondrial energy metabolism (Wikipedia). Cardiolipin biosynthesis occurs mainly in the mitochondria, but there also exists an alternative synthesis route for CDP-diacylglycerol that takes place in the endoplasmic reticulum. This second route may supplement this pathway. All membrane-localized enzymes are coloured dark green in the image. First, dihydroxyacetone phosphate (or glycerone phosphate) from glycolysis is used by the cytosolic enzyme glycerol-3-phosphate dehydrogenase [NAD(+)] to synthesize sn-glycerol 3-phosphate. Second, the mitochondrial outer membrane enzyme glycerol-3-phosphate acyltransferase esterifies an acyl-group to the sn-1 position of sn-glycerol 3-phosphate to form 1-acyl-sn-glycerol 3-phosphate (lysophosphatidic acid or LPA). Third, the enzyme 1-acyl-sn-glycerol-3-phosphate acyltransferase converts LPA into phosphatidic acid (PA or 1,2-diacyl-sn-glycerol 3-phosphate) by esterifying an acyl-group to the sn-2 position of the glycerol backbone. PA is then transferred to the inner mitochondrial membrane to continue cardiolipin synthesis. Fourth, magnesium-dependent phosphatidate cytidylyltransferase catalyzes the conversion of PA into CDP-diacylglycerol. Fifth, CDP-diacylglycerol--glycerol-3-phosphate 3-phosphatidyltransferase synthesizes phosphatidylglycerophosphate (PGP). Sixth, phosphatidylglycerophosphatase and protein-tyrosine phosphatase dephosphorylates PGP to form phosphatidylglycerol (PG). Last, cardiolipin synthase catalyzes the synthesis of cardiolipin by transferring a phosphatidyl group from a second CDP-diacylglycerol to PG. It requires a divalent metal cation cofactor.

## Reactions among these elements
1. Cytidine triphosphate + PA(22:5(7Z,10Z,13Z,16Z,19Z)/16:0) => Pyrophosphate + CDP-DG(22:5(7Z,10Z,13Z,16Z,19Z)/16:0); catalysed by Phosphatidate cytidylyltransferase 2 (CDS2)
2. Dihydroxyacetone phosphate + NADH => Glycerol 3-phosphate + NAD; catalysed by Glycerol-3-phosphate dehydrogenase [NAD(+)], cytoplasmic (GPD1)
3. CDP-DG(22:5(7Z,10Z,13Z,16Z,19Z)/16:0) + Glycerol 3-phosphate => PGP(22:5(7Z,10Z,13Z,16Z,19Z)/16:0) + Cytidine monophosphate; catalysed by CDP-diacylglycerol--glycerol-3-phosphate 3-phosphatidyltransferase, mitochondrial (PGS1)
4. Clupanodonoyl-CoA + Glycerol 3-phosphate => Coenzyme A + LysoPA(22:5(7Z,10Z,13Z,16Z,19Z)/0:0); catalysed by Glycerol-3-phosphate acyltransferase (GPAM)

## Proteins
Glycerol-3-phosphate dehydrogenase [NAD(+)], cytoplasmic (GPD1, P21695); 1-Acyl-sn-glycerol-3-phosphate acyltransferase epsilon (AGPAT5, Q9NUQ2); Phosphatidate cytidylyltransferase 2 (CDS2, O95674); CDP-diacylglycerol--glycerol-3-phosphate 3-phosphatidyltransferase, mitochondrial (PGS1, Q32NB8); Phosphatidylglycerophosphatase and protein-tyrosine phosphatase 1 (PTPMT1, Q8WUK0); Cardiolipin synthase (CRLS1, Q9UJA2); Glycerol-3-phosphate acyltransferase

## Genes in the diagram
GPAM

## Metabolites
CDP-DG(22:5(7Z,10Z,13Z,16Z,19Z)/16:0); Clupanodonoyl-CoA; Coenzyme A; Cytidine monophosphate; Cytidine triphosphate; Dihydroxyacetone phosphate; Glycerol 3-phosphate; Hydrogen Ion; LysoPA(22:5(7Z,10Z,13Z,16Z,19Z)/0:0); NAD; NADH; PA(22:5(7Z,10Z,13Z,16Z,19Z)/16:0); PG(16:0/16:0); PGP(22:5(7Z,10Z,13Z,16Z,19Z)/16:0); Phosphate; Pyrophosphate; Water

## References
PMID 16678169, PMID 21173190, PMID 22409430, PMID 16460752, PMID 24549054, PMID 7772607, PMID 14702039, PMID 17974005